v4.1.2 (Halion1/dFBA-Y.lipo): Porphyrin and chlorophyll metabolism
Organism: Yarrowia lipolytica
14 reactions and 13 genes.

reaction | equation | compartment | EC | gene rule | PMID
y000081: 5-aminolevulinate synthase | H+ + L-glycine + succinyl-CoA -> 5-aminolevulinate + CO2 + CoA | mitochondrion | 2.3.1.37 | YALI0C06083g | -
y000479: glutamyl-tRNA synthetase | ATP + L-glutamate + tRNA(Glu) -> AMP + diphosphate + Glu-tRNA(Glu) | cytoplasm | 6.1.1.17 | YALI0E28468g | -
y000480: glutamyl-tRNA synthetase | ATP + L-glutamate + tRNA(Glu), mitchondrial -> AMP + diphosphate + Glu-tRNA(Glu) | mitochondrion | 6.1.1.17 | YALI0E17919g | 7607232
y000935: porphobilinogen synthase | 2 5-aminolevulinate -> H+ + 2 H2O + porphobilinogen | cytoplasm | 4.2.1.24 | YALI0F20790g | -
y000557: hydroxymethylbilane synthase | H2O + 4 porphobilinogen -> 4 ammonium + preuroporphyrinogen | cytoplasm | 2.5.1.61 | YALI0F26609g | -
y001083: uroporphyrinogen-III synthase | preuroporphyrinogen -> H2O + uroporphyrinogen III | cytoplasm | 4.2.1.75 | YALI0F09449g | -
y001081: uroporphyrinogen decarboxylase (uroporphyrinogen III) | 4 H+ + uroporphyrinogen III -> 4 CO2 + coproporphyrinogen III | cytoplasm | 4.1.1.37 | YALI0C01716g | -
y000304: coproporphyrinogen oxidase (O2 required) | coproporphyrinogen III + 2 H+ + oxygen -> 2 CO2 + 2 H2O + protoporphyrinogen | cytoplasm | 1.3.3.3 | YALI0E29975g | -
y001082: uroporphyrinogen methyltransferase | 2 S-adenosyl-L-methionine + uroporphyrinogen III -> H+ + precorrin-2 + 2 S-adenosyl-L-homocysteine | cytoplasm | 2.1.1.107 | YALI0A01133g | -
y000998: sirohydrochlorin dehydrogenase | NAD + precorrin-2 -> H+ + NADH + sirohydrochlorin | cytoplasm | 1.3.1.76, 4.99.1.4 | YALI0E11385g | 11980703
y000999: sirohydrochlorin ferrochetalase | iron + sirohydrochlorin -> 3 H+ + siroheme | cytoplasm | 1.3.1.76, 4.99.1.4 | YALI0E11385g | 11980703
y000942: protoporphyrinogen oxidase | 3 oxygen + 2 protoporphyrinogen -> 6 H2O + 2 protoporphyrin | mitochondrion | 1.3.3.4 | YALI0D23331g | -
y000436: ferrochelatase | iron + protoporphyrin -> ferroheme b + 2 H+ | mitochondrion | 4.99.1.1 | YALI0F19470g | -
y000531: Heme O synthase | farnesyl diphosphate + ferroheme b + H2O -> diphosphate + heme o | mitochondrion | 2.5.1.- | YALI0F23727g | 11788607